Ubiquinone Biosynthesis in Saccharomyces cerevisiae S288C
Subsystem of Results_151012_glucose_0.25_iMM904_NADcorrected_1127_FTHFLm_YPD (tlawrence3/Tasmanian-Devil), a genome-scale metabolic model of Saccharomyces cerevisiae S288C. It holds 5 reactions.
The model file names no subsystems; reactions are grouped by the subsystem or pathway that their identifiers have in BiGG, VMH, KEGG or MetaCyc, so a group may be only a fragment of its pathway.

- 3 4 Hydroxyphenyl pyruvate + H + Nicotinamide adenine dinucleotide reduced => 3 4 Hydroxyphenyl lactate + Nicotinamide adenine dinucleotide in the mitochondrion. 3  4 hydroxyphenyl  lactate formation (EC 1.1.1.222, 1.1.1.237), no gene assigned.
- 3 4 Hydroxyphenyl lactate => trans 4 Hydroxycinnamate + H2O in the mitochondrion. 4 hydroxycinnamate formation (EC 4.2.1.-), no gene assigned.
- trans 4 Hydroxycinnamate + ATP + Coenzyme_A => AMP + p coumaroyl CoA + Diphosphate in the mitochondrion. P coumaroyl CoA formation (EC 6.2.1.12), no gene assigned.
- Coenzyme_A + p coumaroyl CoA + H2O + Nicotinamide adenine dinucleotide => 4 hydroxybenoyl CoA + Acetyl_CoA + H + Nicotinamide adenine dinucleotide reduced in the mitochondrion. 4 hydroxybenzoyl CoA formation, no gene assigned.
- 4 hydroxybenoyl CoA + H2O => 4_Hydroxybenzoate + Coenzyme_A + H in the mitochondrion. 4 hydroxybenzoate formation (EC 3.1.2.23), no gene assigned.